Fatty acid biosynthesis in Bartonella australis AUST/NH1
Subsystem of KBase model GCF_000341355.1, a genome-scale metabolic model of Bartonella australis AUST/NH1. It holds 29 reactions and 10 genes.
The model file names no subsystems; reactions are grouped by the subsystem or pathway that their identifiers have in BiGG, VMH, KEGG or MetaCyc, so a group may be only a fragment of its pathway.

reaction | equation | compartment | EC | gene rule | PMID
biotin-carboxyl-carrier-protein:carbon-dioxide ligase (ADP-forming) | ATP + H2CO3 + Holo-[carboxylase] <-> ADP + Phosphate + H+ + Carboxybiotin-carboxyl-carrier protein | cytosol | 6.3.4.14 | BANH1_RS03245 and BANH1_RS03240 | -
(3R)-3-Hydroxypalmitoyl-[acyl-carrier-protein]:NADP+ oxidoreductase | NADP + R-3-hydroxypalmitoyl-acyl-carrierprotein- <-> NADPH + 3-oxohexadecanoyl-acp | cytosol | 1.1.1.100, 2.3.1.85, 2.3.1.86 | BANH1_RS02440 | -
(3R)-3-Hydroxydodecanoyl-[acyl-carrier-protein]:NADP+ oxidoreductase | NADP + D-3-Hydroxydodecanoyl-[acp] <-> NADPH + 3-oxododecanoyl-acp | cytosol | 1.1.1.100, 2.3.1.85, 2.3.1.86 | BANH1_RS02440 | -
Butyryl-[acyl-carrier protein]:malonyl-CoA C-acyltransferase(decarboxylating, oxoacyl- and enoyl-reducing) | NADH + 2 H+ + But-2-enoyl-[acyl-carrier protein] -> NAD + Butyryl-ACP | cytosol | 1.3.1.9, 2.3.1.86 | BANH1_RS01880 and BANH1_RS00670 | -
butyryl-[acyl-carrier protein]:malonyl-[acyl-carrier-protein] C-acyltransferase (decarboxylating) | Butyryl-ACP + Malonyl-acyl-carrierprotein- -> CO2 + 3-Oxohexanoyl-[acp] + ACP | cytosol | 2.3.1.179, 2.3.1.180, 2.3.1.41 | (BANH1_RS03155 and BANH1_RS02450 and BANH1_RS03065) or BANH1_RS00675 | -
(3R)-3-Hydroxyhexanoyl-[acyl-carrier-protein]:NADP+ oxidoreductase | NADP + D-3-Hydroxyhexanoyl-[acp] <-> NADPH + 3-Oxohexanoyl-[acp] | cytosol | 1.1.1.100, 2.3.1.85, 2.3.1.86 | BANH1_RS02440 | -
[Acyl-carrier-protein] acetyltransferase | CoA + H+ + hexadecanoyl-acp <-> Palmitoyl-CoA + ACP | cytosol | - | BANH1_RS02435 | -
Malonyl-CoA:[acyl-carrier-protein] S-malonyltransferase | H+ + Malonyl-CoA + ACP <-> CoA + Malonyl-acyl-carrierprotein- | cytosol | 2.3.1.39, 2.3.1.85, 2.3.1.86 | BANH1_RS02435 | -
hexanoyl-[acyl-carrier protein]:malonyl-[acyl-carrier-protein] C-acyltransferase (decarboxylating) | H+ + Hexanoyl-ACP + Malonyl-acyl-carrierprotein- -> CO2 + 3-oxooctanoyl-acp + ACP | cytosol | 2.3.1.179, 2.3.1.180, 2.3.1.41 | (BANH1_RS03155 and BANH1_RS02450 and BANH1_RS03065) or BANH1_RS00675 | -
(3R)-3-Hydroxyoctanoyl-[acyl-carrier-protein]:NADP+ oxidoreductase | NADP + (R)-3-Hydroxyoctanoyl-[acyl-carrier protein] <-> NADPH + H+ + 3-oxooctanoyl-acp | cytosol | 1.1.1.100, 2.3.1.85, 2.3.1.86 | BANH1_RS02440 | -
acetyl-CoA:[acyl-carrier-protein] S-acetyltransferase | Acetyl-CoA + ACP <-> CoA + Acetyl-ACP | cytosol | 2.3.1.179, 2.3.1.180, 2.3.1.38 | BANH1_RS03155 and BANH1_RS02450 and BANH1_RS03065 | -
Acyl-[acyl-carrier-protein]:malonyl-[acyl-carrier-protein] C-acyltransferase (decarboxylating) | Malonyl-acyl-carrierprotein- + Acetyl-ACP -> CO2 + Acetoacetyl-ACP + ACP | cytosol | 2.3.1.179, 2.3.1.180, 2.3.1.41 | (BANH1_RS03155 and BANH1_RS02450 and BANH1_RS03065) or BANH1_RS00675 | -
(3R)-3-Hydroxybutanoyl-[acyl-carrier protein]:NADP+ oxidoreductase | NADP + (R)-3-Hydroxybutanoyl-[acyl-carrier protein] <-> NADPH + Acetoacetyl-ACP | cytosol | 1.1.1.100, 2.3.1.85, 2.3.1.86 | BANH1_RS02440 | -
fatty acyl-ACP synthase (n-C8:0ACP), mitochondrial, lumped reaction | 6 NADPH + 6 H+ + 3 Malonyl-acyl-carrierprotein- + Acetyl-ACP -> 3 H2O + 6 NADP + 3 CO2 + Octanoyl-ACP + 3 ACP | cytosol | - | - | -
Octanoyl-[acyl-carrier protein]:malonyl-[acyl-carrier-protein] C-acyltransferase (decarboxylating) | Octanoyl-ACP + Malonyl-acyl-carrierprotein- -> CO2 + 3-oxodecanoyl-acp + ACP | cytosol | 2.3.1.179, 2.3.1.180, 2.3.1.41 | (BANH1_RS03155 and BANH1_RS02450 and BANH1_RS03065) or BANH1_RS00675 | -
(3R)-3-Hydroxydecanoyl-[acyl-carrier-protein]:NADP+ oxidoreductase | NADP + (R)-3-Hydroxydecanoyl-[acyl-carrier protein] <-> NADPH + H+ + 3-oxodecanoyl-acp | cytosol | 1.1.1.100, 2.3.1.85, 2.3.1.86 | BANH1_RS02440 | -
Decanoyl-[acyl-carrier protein]:malonyl-[acyl-carrier-protein] C-acyltransferase (decarboxylating) | Decanoyl-ACP + Malonyl-acyl-carrierprotein- -> CO2 + 3-oxododecanoyl-acp + ACP | cytosol | 2.3.1.179, 2.3.1.180, 2.3.1.41 | (BANH1_RS03155 and BANH1_RS02450 and BANH1_RS03065) or BANH1_RS00675 | -
dodecanoyl-[acyl-carrier-protein]:malonyl-[acyl-carrier-protein] C-acyltransferase (decarboxylating) | Dodecanoyl-ACP + Malonyl-acyl-carrierprotein- -> CO2 + 3-oxotetradecanoyl-acp + ACP | cytosol | 2.3.1.179, 2.3.1.180, 2.3.1.41 | (BANH1_RS03155 and BANH1_RS02450 and BANH1_RS03065) or BANH1_RS00675 | -
(3R)-3-Hydroxytetradecanoyl-[acyl-carrier-protein]:NADP+ oxidoreductase | NADP + HMA <-> NADPH + 3-oxotetradecanoyl-acp | cytosol | 1.1.1.100, 2.3.1.85, 2.3.1.86 | BANH1_RS02440 | -
Tetradecanoyl-[acyl-carrier protein]:malonyl-[acyl-carrier-protein] C-acyltransferase (decarboxylating) | Myristoyl-ACP + Malonyl-acyl-carrierprotein- -> CO2 + 3-oxohexadecanoyl-acp + ACP | cytosol | 2.3.1.179, 2.3.1.180, 2.3.1.41 | (BANH1_RS03155 and BANH1_RS02450 and BANH1_RS03065) or BANH1_RS00675 | -
rxn07579 | NADH + H+ + (2E)-Octadecenoyl-[acp] <-> NAD + Stearoyl-[acyl-carrier protein] | cytosol | 1.3.1.-, 1.3.1.9 | BANH1_RS01880 and BANH1_RS00670 | -
Octanoyl-[acyl-carrier protein]:malonyl-CoA C-acyltransferase(decarboxylating, oxoacyl- and enoyl-reducing) | NADH + H+ + (2E)-Octenoyl-[acp] -> NAD + Octanoyl-ACP | cytosol | 1.3.1.9, 2.3.1.86 | BANH1_RS01880 and BANH1_RS00670 | -
Hexadecanoyl-[acyl-carrier protein]:malonyl-CoA C-acyltransferase(decarboxylating, oxoacyl- and enoyl-reducing) | NADH + H+ + (2E)-Hexadecenoyl-[acp] -> NAD + hexadecanoyl-acp | cytosol | 1.3.1.9, 2.3.1.86 | BANH1_RS01880 and BANH1_RS00670 | -
Tetradecanoyl-[acyl-carrier protein]:malonyl-CoA C-acyltransferase(decarboxylating, oxoacyl- and enoyl-reducing) | NADH + 2 H+ + (2E)-Tetradecenoyl-[acp] -> NAD + Myristoyl-ACP | cytosol | 1.3.1.9, 2.3.1.86 | BANH1_RS01880 and BANH1_RS00670 | -
Hexanoyl-[acyl-carrier protein]:malonyl-CoA C-acyltransferase(decarboxylating, oxoacyl- and enoyl-reducing) | NADH + H+ + (2E)-Hexenoyl-[acp] -> NAD + Hexanoyl-ACP | cytosol | 1.3.1.9, 2.3.1.86 | BANH1_RS01880 and BANH1_RS00670 | -
(3R)-3-Hydroxybutanoyl-[acyl-carrier-protein] hydro-lyase | D-3-Hydroxydodecanoyl-[acp] -> H2O + (2E)-Dodecenoyl-[acp] | cytosol | 2.3.1.85, 2.3.1.86, 4.2.1.58 | - | -
Dodecanoyl-[acyl-carrier protein]:malonyl-CoA C-acyltransferase(decarboxylating, oxoacyl- and enoyl-reducing) | NADH + 2 H+ + (2E)-Dodecenoyl-[acp] -> NAD + Dodecanoyl-ACP | cytosol | 1.3.1.9, 2.3.1.86 | BANH1_RS01880 and BANH1_RS00670 | -
(3R)-3-Hydroxybutanoyl-[acyl-carrier-protein] hydro-lyase | (R)-3-Hydroxydecanoyl-[acyl-carrier protein] -> H2O + H+ + (2E)-Decenoyl-[acp] | cytosol | 2.3.1.85, 2.3.1.86, 4.2.1.58 | - | -
Decanoyl-[acyl-carrier protein]:malonyl-CoA C-acyltransferase(decarboxylating, oxoacyl- and enoyl-reducing) | NADH + 2 H+ + (2E)-Decenoyl-[acp] -> NAD + Decanoyl-ACP | cytosol | 1.3.1.9, 2.3.1.86 | BANH1_RS01880 and BANH1_RS00670 | -